# Metabolic pathways - Brevundimonas staleyi (part 6 of 7)
KEGG pathway bsta01100
Organism: Brevundimonas staleyi (Prokaryotes > Bacteria > Alphaproteobacteria > Brevundimonas)
Derived from the reference map by orthology, which does not show that the pathway is active here.

Further reactions
  Guanine <=> GMP. GMP + Diphosphate <=> Guanine + 5-Phospho-alpha-D-ribose 1-diphosphate (R01229, EC 2.4.2.8). Catalysed by hypoxanthine phosphoribosyltransferase: ACETK8_19475.
  Xanthine <=> Xanthosine 5'-phosphate. Xanthosine 5'-phosphate + Diphosphate <=> Xanthine + 5-Phospho-alpha-D-ribose 1-diphosphate (R02142, EC 2.4.2.8). Catalysed by hypoxanthine phosphoribosyltransferase: ACETK8_19475.
  Xanthosine 5'-phosphate <=> Xanthosine. Xanthosine 5'-phosphate + H2O <=> Xanthosine + Orthophosphate (R02719, EC 3.1.3.5). Catalysed by 5'/3'-nucleotidase: surE.
  dGTP <=> dGMP. dGTP + H2O <=> dGMP + Diphosphate (R01855, EC 3.6.1.-). Catalysed by XTP/dITP diphosphohydrolase: rdgB (ACETK8_02455).
  dGTP <=> Deoxyguanosine. dGTP + H2O <=> Deoxyguanosine + Triphosphate (R01856, EC 3.1.5.1). Catalysed by dGTPase: ACETK8_17670.
  Deoxyguanosine <=> dGMP. dGMP + H2O <=> Deoxyguanosine + Orthophosphate (R01968, EC 3.1.3.5, 3.1.3.89). Catalysed by 5'/3'-nucleotidase: surE; 5'-nucleotidase: ACETK8_08195.
  Dihydrofolate <=> Folate. Dihydrofolate + NAD+ <=> Folate + NADH + H+ (R02235, EC 1.5.1.3). Catalysed by dihydrofolate reductase: ACETK8_09940.
  Folate <=> Tetrahydrofolate. Tetrahydrofolate + 2 NAD+ <=> Folate + 2 NADH + 2 H+ (R00937, EC 1.5.1.3). Catalysed by dihydrofolate reductase: ACETK8_09940.
  Folinic acid <=> 5,10-Methenyltetrahydrofolate. ATP + Folinic acid + H+ <=> ADP + Orthophosphate + 5,10-Methenyltetrahydrofolate (R02301, EC 6.3.3.2). Catalysed by 5-formyltetrahydrofolate cyclo-ligase: ACETK8_16930.
  Tetrahydrofolate <=> 10-Formyltetrahydrofolate. L-Methionyl-tRNA + 10-Formyltetrahydrofolate <=> Tetrahydrofolate + N-Formylmethionyl-tRNA (R03940, EC 2.1.2.9). Catalysed by methionyl-tRNA formyltransferase: fmt (ACETK8_18900).
  Tetrahydrofolate <=> 5,10-Methenyltetrahydrofolate. 5'-Phosphoribosylglycinamide + 5,10-Methenyltetrahydrofolate + H2O <=> 5'-Phosphoribosyl-N-formylglycinamide + Tetrahydrofolate (R04326, EC 2.1.2.2). Catalysed by phosphoribosylglycinamide formyltransferase 1: purN.
  Folate <=> Tetrahydrofolate. Tetrahydrofolate + 2 NADP+ <=> Folate + 2 NADPH + 2 H+ (R00940, EC 1.5.1.3). Catalysed by dihydrofolate reductase: ACETK8_09940.
  Dihydrofolate <=> Folate. Dihydrofolate + NADP+ <=> Folate + NADPH + H+ (R02236, EC 1.5.1.3). Catalysed by dihydrofolate reductase: ACETK8_09940.
  Thiosulfate <=> Sulfite. Thiosulfate + Cyanide ion <=> Sulfite + Thiocyanate (R01931, EC 2.8.1.1). Catalysed by thiosulfate/3-mercaptopyruvate sulfurtransferase: ACETK8_11180.
  AMP <=> Adenine. AMP + H2O <=> Adenine + D-Ribose 5-phosphate (R00182, EC 3.2.2.4). Catalysed by AMP nucleosidase: ACETK8_19780.
  Adenosine <=> Adenine. Adenosine + Orthophosphate <=> Adenine + alpha-D-Ribose 1-phosphate (R01561, EC 2.4.2.1). Catalysed by purine-nucleoside/S-methyl-5'-thioadenosine phosphorylase / adenosine deaminase: pgeF.
  ATP <=> AMP. ATP + H2O <=> AMP + Diphosphate (R00087, EC 3.6.1.9). Catalysed by nucleoside triphosphate diphosphatase: mazG.
  3',5'-Cyclic AMP <=> AMP. 3',5'-Cyclic AMP + H2O <=> AMP (R00191, EC 3.1.4.53). Catalysed by 3',5'-cyclic-AMP phosphodiesterase: ACETK8_20585.
  dATP <=> dADP. dATP + Pyruvate <=> dADP + Phosphoenolpyruvate (R01138, EC 2.7.1.40). Catalysed by pyruvate kinase: pyk.
  dADP <=> dAMP. ATP + dAMP <=> ADP + dADP (R01547, EC 2.7.4.3). Catalysed by adenylate kinase: ACETK8_12315.
  dAMP <=> Deoxyadenosine. dAMP + H2O <=> Deoxyadenosine + Orthophosphate (R02088, EC 3.1.3.5, 3.1.3.89). Catalysed by 5'/3'-nucleotidase: surE; 5'-nucleotidase: ACETK8_08195.
  Dimethyl sulfone <=> Methanesulfonic acid. Dimethyl sulfone + 2 Reduced FMN + 2 Oxygen <=> Methanesulfonic acid + Formaldehyde + 2 FMN + 2 H2O (R10203, EC 1.14.14.35). Catalysed by dimethylsulfone monooxygenase: ACETK8_03815.
  L-Methionine <=> L-Methionine S-oxide. L-Methionine + Thioredoxin disulfide + H2O <=> L-Methionine S-oxide + Thioredoxin (R02025, EC 1.8.4.14). Catalysed by L-methionine (R)-S-oxide reductase: ACETK8_16685.
  Cob(I)yrinate a,c diamide <=> Adenosyl cobyrinate a,c diamide. Cob(I)yrinate a,c diamide + ATP <=> Adenosyl cobyrinate a,c diamide + Triphosphate (R05220, EC 2.5.1.17). Catalysed by cob(I)alamin adenosyltransferase: ACETK8_02805.
  Hypoxanthine <=> Adenine. Adenine + H2O <=> Hypoxanthine + Ammonia (R01244, EC 3.5.4.2). Catalysed by adenine deaminase: ACETK8_16435.
  IMP <=> Hypoxanthine. IMP + Diphosphate <=> Hypoxanthine + 5-Phospho-alpha-D-ribose 1-diphosphate (R01132, EC 2.4.2.8). Catalysed by hypoxanthine phosphoribosyltransferase: ACETK8_19475.
  Dimethylallyl diphosphate <=> tRNA containing 6-isopentenyladenosine. Dimethylallyl diphosphate + tRNA adenine <=> Diphosphate + tRNA containing 6-isopentenyladenosine (R01122, EC 2.5.1.75). Catalysed by tRNA dimethylallyltransferase: miaA (ACETK8_09915).
  3-Methyl-2-oxobutanoic acid <=> [Dihydrolipoyllysine-residue (2-methylpropanoyl)transferase] S-(2-methylpropanoyl)dihydrolipoyllysine. 3-Methyl-2-oxobutanoic acid + Enzyme N6-(lipoyl)lysine <=> [Dihydrolipoyllysine-residue (2-methylpropanoyl)transferase] S-(2-methylpropanoyl)dihydrolipoyllysine + CO2 (R01701, EC 1.2.4.4). Catalysed by 2-oxoisovalerate dehydrogenase E1 component subunit alpha: ACETK8_03520; 2-oxoisovalerate dehydrogenase E1 component subunit beta: ACETK8_03515.
  2-Oxobutanoate <=> 2-(alpha-Hydroxypropyl)thiamine diphosphate. 2-Oxobutanoate + Thiamin diphosphate <=> 2-(alpha-Hydroxypropyl)thiamine diphosphate + CO2 (R10996, EC 1.2.4.4). Catalysed by 2-oxoisovalerate dehydrogenase E1 component subunit alpha: ACETK8_03520; 2-oxoisovalerate dehydrogenase E1 component subunit beta: ACETK8_03515.
  2-(alpha-Hydroxypropyl)thiamine diphosphate <=> Enzyme N6-(S-propyldihydrolipoyl)lysine. 2-(alpha-Hydroxypropyl)thiamine diphosphate + Enzyme N6-(lipoyl)lysine <=> Enzyme N6-(S-propyldihydrolipoyl)lysine + Thiamin diphosphate (R10997, EC 1.2.4.4). Catalysed by 2-oxoisovalerate dehydrogenase E1 component subunit alpha: ACETK8_03520; 2-oxoisovalerate dehydrogenase E1 component subunit beta: ACETK8_03515.
  (S)-3-Methyl-2-oxopentanoic acid <=> [Dihydrolipoyllysine-residue (2-methylpropanoyl)transferase] S-(2-methylbutanoyl)dihydrolipoyllysine. (S)-3-Methyl-2-oxopentanoic acid + Enzyme N6-(lipoyl)lysine <=> [Dihydrolipoyllysine-residue (2-methylpropanoyl)transferase] S-(2-methylbutanoyl)dihydrolipoyllysine + CO2 (R04225, EC 1.2.4.4). Catalysed by 2-oxoisovalerate dehydrogenase E1 component subunit alpha: ACETK8_03520; 2-oxoisovalerate dehydrogenase E1 component subunit beta: ACETK8_03515.
  (S)-2-Methylbutanoyl-CoA <=> [Dihydrolipoyllysine-residue (2-methylpropanoyl)transferase] S-(2-methylbutanoyl)dihydrolipoyllysine. (S)-2-Methylbutanoyl-CoA + Enzyme N6-(dihydrolipoyl)lysine <=> CoA + [Dihydrolipoyllysine-residue (2-methylpropanoyl)transferase] S-(2-methylbutanoyl)dihydrolipoyllysine (R03174, EC 2.3.1.168). Catalysed by 2-oxoisovalerate dehydrogenase E2 component (dihydrolipoyl transacylase): ACETK8_03510.
  D-Fructose <=> D-Fructose 6-phosphate. ATP + D-Fructose <=> ADP + D-Fructose 6-phosphate (R00760, EC 2.7.1.4). Catalysed by fructokinase: ACETK8_16690.
  D-Fructose 1-phosphate <=> Glycerone phosphate. D-Fructose 1-phosphate <=> Glycerone phosphate + D-Glyceraldehyde (R02568, EC 4.1.2.13). Catalysed by fructose-bisphosphate aldolase, class II: fba.
  D-Mannose <=> D-Mannose 6-phosphate. Protein N(pi)-phospho-L-histidine + D-Mannose <=> Protein histidine + D-Mannose 6-phosphate (R02630, EC 2.7.1.191). Catalysed by mannose PTS system EIIA component: ACETK8_02495.
  alpha-D-Glucose <=> beta-D-Glucose (R01602, EC 5.1.3.3). Catalysed by aldose 1-epimerase: ACETK8_18810.
  beta-D-Glucose <=> beta-D-Glucose 6-phosphate. ATP + beta-D-Glucose <=> ADP + beta-D-Glucose 6-phosphate (R01600, EC 2.7.1.2). Catalysed by glucokinase: glk.
  CTP <=> CMP. CTP + H2O <=> CMP + Diphosphate (R00515, EC 3.6.1.9, 3.6.1.-). Catalysed by nucleoside triphosphate diphosphatase: mazG; nucleoside triphosphate pyrophosphatase: ACETK8_02080, ACETK8_08405.
  CMP <=> Cytidine. CMP + H2O <=> Cytidine + Orthophosphate (R00511, EC 3.1.3.5). Catalysed by 5'/3'-nucleotidase: surE.
  CMP <=> Cytidine. ATP + Cytidine <=> ADP + CMP (R00513, EC 2.7.1.48). Catalysed by uridine kinase: udk (ACETK8_07205).
  CMP <=> Cytidine. UTP + Cytidine <=> UDP + CMP (R00516). Catalysed by uridine kinase: udk.
  CMP <=> Cytidine. GTP + Cytidine <=> GDP + CMP (R00517, EC 2.7.1.48). Catalysed by uridine kinase: udk.
  CMP <=> Cytidine. dATP + Cytidine <=> dADP + CMP (R01548). Catalysed by uridine kinase: udk.
  CMP <=> Cytidine. dGTP + Cytidine <=> dGDP + CMP (R02091). Catalysed by uridine kinase: udk.
  CMP <=> Cytidine. dCTP + Cytidine <=> dCDP + CMP (R02371). Catalysed by uridine kinase: udk.
  CMP <=> Cytidine. dUTP + Cytidine <=> dUDP + CMP (R02372). Catalysed by uridine kinase: udk.
  CDP <=> CMP. ATP + CMP <=> ADP + CDP (R00512, EC 2.7.4.25). Catalysed by CMP/dCMP kinase: cmk (ACETK8_19125).
  dCTP <=> dUTP. dCTP + H2O <=> dUTP + Ammonia (R02325, EC 3.5.4.13). Catalysed by dCTP deaminase: ACETK8_10060, ACETK8_19640.
  dUDP <=> dUMP. ATP + dUMP <=> ADP + dUDP (R02098, EC 2.7.4.9). Catalysed by dTMP kinase: tmk.
  D-Lysine <=> 6-Amino-2-oxohexanoate. D-Lysine + 2-Oxo acid <=> 6-Amino-2-oxohexanoate + D-Amino acid (R02851, EC 2.6.1.21). Catalysed by D-alanine transaminase: ACETK8_11275.
  L-Serine <=> L-Cysteine. L-Serine + Hydrogen sulfide <=> L-Cysteine + H2O (R00891, EC 4.2.1.22). Catalysed by cystathionine beta-synthase: ACETK8_13725.
  L-Serine <=> 5,10-Methylenetetrahydromethanopterin. L-Serine + 5,6,7,8-Tetrahydromethanopterin <=> 5,10-Methylenetetrahydromethanopterin + Glycine + H2O (R09099, EC 2.1.2.1). Catalysed by glycine hydroxymethyltransferase: glyA.
  N-Acetyl-D-glucosamine <=> N-Acetyl-alpha-D-glucosamine 1-phosphate. N-Acetyl-D-glucosamine + ATP <=> N-Acetyl-alpha-D-glucosamine 1-phosphate + ADP (R08968, EC 2.7.1.162, 2.7.1.-). Catalysed by N-acetylmuramate 1-kinase: amgK.
  Chitobiose <=> N-Acetyl-D-glucosamine. Chitobiose + H2O <=> 2 N-Acetyl-D-glucosamine (R00022, EC 3.2.1.52). Catalysed by beta-N-acetylhexosaminidase: nagZ (ACETK8_17660).
  Uroporphyrinogen I <=> Coproporphyrinogen I. Uroporphyrinogen I <=> Coproporphyrinogen I + 4 CO2 (R04972, EC 4.1.1.37). Catalysed by uroporphyrinogen decarboxylase: hemE.
  Heme <=> Heme O. Heme + H2O + trans,trans-Farnesyl diphosphate <=> Heme O + Diphosphate (R07411, EC 2.5.1.141). Catalysed by heme o synthase: cyoE (ACETK8_19035).
  Heme O <=> Heme A. Heme O + H2O + 2 Acceptor <=> Heme A + 2 Reduced acceptor (R07412, EC 1.17.99.9). Catalysed by heme a synthase: ACETK8_11075.
  Hydroxyproline <=> L-1-Pyrroline-3-hydroxy-5-carboxylate. Hydroxyproline + NAD+ <=> L-1-Pyrroline-3-hydroxy-5-carboxylate + NADH + H+ (R03291, EC 1.5.1.2). Catalysed by pyrroline-5-carboxylate reductase: ACETK8_06495.
  Hydroxyproline <=> L-1-Pyrroline-3-hydroxy-5-carboxylate. Hydroxyproline + NADP+ <=> L-1-Pyrroline-3-hydroxy-5-carboxylate + NADPH + H+ (R03293, EC 1.5.1.2). Catalysed by pyrroline-5-carboxylate reductase: ACETK8_06495.
  alpha-D-Ribose 1-phosphate <=> D-Ribose 5-phosphate (R01057, EC 5.4.2.2). Catalysed by phosphoglucomutase: ACETK8_14440; phosphomannomutase / phosphoglucomutase: ACETK8_01860.
  UMP <=> UTP. UTP + H2O <=> UMP + Diphosphate (R00662, EC 3.6.1.9, 3.6.1.-). Catalysed by nucleoside triphosphate diphosphatase: mazG; nucleoside triphosphate pyrophosphatase: ACETK8_02080, ACETK8_08405.
  UMP <=> Uridine. UMP + H2O <=> Uridine + Orthophosphate (R00963, EC 3.1.3.5). Catalysed by 5'/3'-nucleotidase: surE.
  UMP <=> Uridine. UTP + Uridine <=> UDP + UMP (R00967). Catalysed by uridine kinase: udk.
  UMP <=> Uridine. GTP + Uridine <=> GDP + UMP (R00968, EC 2.7.1.48). Catalysed by uridine kinase: udk.
  UMP <=> Uridine. ITP + Uridine <=> IDP + UMP (R00970). Catalysed by uridine kinase: udk.
  UMP <=> Uridine. dGTP + Uridine <=> dGDP + UMP (R01880). Catalysed by uridine kinase: udk.
  UMP <=> Uridine. dTTP + Uridine <=> dTDP + UMP (R02097). Catalysed by uridine kinase: udk.
  UMP <=> Uridine. dCTP + Uridine <=> dCDP + UMP (R02327). Catalysed by uridine kinase: udk.
  UMP <=> Uridine. dUTP + Uridine <=> dUDP + UMP (R02332). Catalysed by uridine kinase: udk.
  Riboflavin <=> FMN. FMN + H2O <=> Riboflavin + Orthophosphate (R00548, EC 3.1.3.2). Catalysed by acid phosphatase (class A): ACETK8_04210, ACETK8_08170.
  Thiamin diphosphate <=> Thiamin triphosphate. Thiamin diphosphate + ADP <=> Thiamin triphosphate + AMP (R11319, EC 2.7.4.3). Catalysed by adenylate kinase: ACETK8_12315.
  Inositol 1-phosphate <=> myo-Inositol. Inositol 1-phosphate + H2O <=> myo-Inositol + Orthophosphate (R01185, EC 3.1.3.25). Catalysed by myo-inositol-1(or 4)-monophosphatase: ACETK8_08950, ACETK8_09295.
  myo-Inositol <=> 2,4,6/3,5-Pentahydroxycyclohexanone. myo-Inositol + NAD+ <=> 2,4,6/3,5-Pentahydroxycyclohexanone + NADH + H+ (R01183, EC 1.1.1.18). Catalysed by myo-inositol 2-dehydrogenase / D-chiro-inositol 1-dehydrogenase: iolG (ACETK8_14810).
  3D-3,5/4-Trihydroxycyclohexane-1,2-dione <=> 5-Deoxy-D-glucuronate. 3D-3,5/4-Trihydroxycyclohexane-1,2-dione + H2O <=> 5-Deoxy-D-glucuronate (R08603, EC 3.7.1.22). Catalysed by 3D-(3,5/4)-trihydroxycyclohexane-1,2-dione acylhydrolase (decyclizing): ACETK8_14825.
  Triacylated phosphatidyl-myo-inositol monomannoside <=> Triacylated phosphatidyl-myo-inositol dimannoside. GDP-D-mannose + Triacylated phosphatidyl-myo-inositol monomannoside <=> GDP + Triacylated phosphatidyl-myo-inositol dimannoside (R12041, EC 2.4.1.346). Catalysed by phosphatidyl-myo-inositol dimannoside synthase: ACETK8_06385.
  Triacylated phosphatidyl-myo-inositol dimannoside <=> Triacylated phosphatidyl-myo-inositol trimannoside. GDP-D-mannose + Triacylated phosphatidyl-myo-inositol dimannoside <=> GDP + Triacylated phosphatidyl-myo-inositol trimannoside (R11994, EC 2.4.1.-). Catalysed by alpha-1,6-mannosyltransferase: ACETK8_14125.
  Phosphatidyl-myo-inositol monomannoside <=> Phosphatidyl-myo-inositol dimannoside. GDP-D-mannose + Phosphatidyl-myo-inositol monomannoside <=> GDP + Phosphatidyl-myo-inositol dimannoside (R12040, EC 2.4.1.346). Catalysed by phosphatidyl-myo-inositol dimannoside synthase: ACETK8_06385.
  Menaquinone <=> Menaquinol. Menaquinone + H+ + NADH <=> Menaquinol + NAD+ (R02964, EC 1.6.5.2). Catalysed by NAD(P)H dehydrogenase (quinone): wrbA (ACETK8_11335).
  2-Polyprenyl-6-methoxyphenol <=> 2-Polyprenyl-6-methoxy-1,4-benzoquinone. 2-Polyprenyl-6-methoxyphenol + Oxygen <=> 2-Polyprenyl-6-methoxy-1,4-benzoquinone + H2O (R08773, EC 1.14.13.-). Catalysed by 2-octaprenyl-6-methoxyphenol hydroxylase: ACETK8_01940.
  2-Polyprenyl-6-methoxy-1,4-benzoquinone <=> 2-Polyprenyl-3-methyl-6-methoxy-1,4-benzoquinone. 2-Polyprenyl-6-methoxy-1,4-benzoquinone + S-Adenosyl-L-methionine <=> 2-Polyprenyl-3-methyl-6-methoxy-1,4-benzoquinone + S-Adenosyl-L-homocysteine (R08774). Catalysed by demethylmenaquinone methyltransferase / 2-methoxy-6-polyprenyl-1,4-benzoquinol methylase: ACETK8_00275.
  2-Polyprenyl-3-methyl-6-methoxy-1,4-benzoquinone <=> 2-Polyprenyl-3-methyl-5-hydroxy-6-methoxy-1,4-benzoquinone. 2-Polyprenyl-3-methyl-6-methoxy-1,4-benzoquinone + Reduced acceptor + Oxygen <=> 2-Polyprenyl-3-methyl-5-hydroxy-6-methoxy-1,4-benzoquinone + Acceptor + H2O (R08775, EC 1.14.13.-). Catalysed by 3-demethoxyubiquinol 3-hydroxylase: ACETK8_03835.
  Links Ubiquinol and Ubiquinone. 2 Ubiquinol + Oxygen + 4 H+ <=> 2 Ubiquinone + 2 H2O + 4 H+ (R11325, EC 7.1.1.7). Catalysed by cytochrome bd ubiquinol oxidase subunit I: ACETK8_13040, ACETK8_15110; cytochrome bd ubiquinol oxidase subunit II: cydB (ACETK8_15105).
  meso-2,6-Diaminoheptanedioate <=> UDP-N-acetylmuramoyl-L-alanyl-gamma-D-glutamyl-meso-2,6-diaminopimelate. ATP + UDP-N-acetylmuramoyl-L-alanyl-D-glutamate + meso-2,6-Diaminoheptanedioate <=> ADP + Orthophosphate + UDP-N-acetylmuramoyl-L-alanyl-gamma-D-glutamyl-meso-2,6-diaminopimelate (R02788, EC 6.3.2.13). Catalysed by UDP-N-acetylmuramoyl-L-alanyl-D-glutamate--2,6-diaminopimelate ligase: ACETK8_16590.
  UDP-N-acetylmuramoyl-L-alanyl-gamma-D-glutamyl-meso-2,6-diaminopimelate <=> UDP-N-acetylmuramoyl-L-alanyl-D-glutamyl-6-carboxy-L-lysyl-D-alanyl-D-alanine. ATP + UDP-N-acetylmuramoyl-L-alanyl-gamma-D-glutamyl-meso-2,6-diaminopimelate + D-Alanyl-D-alanine <=> ADP + Orthophosphate + UDP-N-acetylmuramoyl-L-alanyl-D-glutamyl-6-carboxy-L-lysyl-D-alanyl-D-alanine (R04617, EC 6.3.2.10). Catalysed by UDP-N-acetylmuramoyl-tripeptide--D-alanyl-D-alanine ligase: murF (ACETK8_16585).
  UDP-N-acetylmuramoyl-L-alanyl-D-glutamyl-6-carboxy-L-lysyl-D-alanyl-D-alanine <=> Undecaprenyl-diphospho-N-acetylmuramoyl-L-alanyl-D-glutamyl-meso-2,6-diaminopimeloyl-D-alanyl-D-alanine. UDP-N-acetylmuramoyl-L-alanyl-D-glutamyl-6-carboxy-L-lysyl-D-alanyl-D-alanine + di-trans,poly-cis-Undecaprenyl phosphate <=> UMP + Undecaprenyl-diphospho-N-acetylmuramoyl-L-alanyl-D-glutamyl-meso-2,6-diaminopimeloyl-D-alanyl-D-alanine (R05630, EC 2.7.8.13). Catalysed by phospho-N-acetylmuramoyl-pentapeptide-transferase: mraY (ACETK8_16580).
  Undecaprenyl-diphospho-N-acetylmuramoyl-L-alanyl-D-glutamyl-meso-2,6-diaminopimeloyl-D-alanyl-D-alanine <=> Undecaprenyl-diphospho-N-acetylmuramoyl-(N-acetylglucosamine)-L-alanyl-D-glutamyl-meso-2,6-diaminopimeloyl-D-alanyl-D-alanine. Undecaprenyl-diphospho-N-acetylmuramoyl-L-alanyl-D-glutamyl-meso-2,6-diaminopimeloyl-D-alanyl-D-alanine + UDP-N-acetyl-alpha-D-glucosamine <=> Undecaprenyl-diphospho-N-acetylmuramoyl-(N-acetylglucosamine)-L-alanyl-D-glutamyl-meso-2,6-diaminopimeloyl-D-alanyl-D-alanine + UDP (R05032, EC 2.4.1.227). Catalysed by UDP-N-acetylglucosamine--N-acetylmuramyl-(pentapeptide) pyrophosphoryl-undecaprenol N-acetylglucosamine transferase: murG (ACETK8_16565).
  UDP-glucose <=> D-Glucose 1-phosphate. UDP-glucose + H2O <=> UMP + D-Glucose 1-phosphate (R00287, EC 3.6.1.9). Catalysed by nucleoside triphosphate diphosphatase: mazG.
  Sucrose <=> D-Glucose + D-Fructose. Sucrose + H2O <=> D-Fructose + D-Glucose (R00801, EC 3.2.1.20). Catalysed by alpha-glucosidase: ACETK8_17810.
  UDP-glucose <=> alpha,alpha'-Trehalose 6-phosphate. UDP-glucose + alpha-D-Glucose 6-phosphate <=> UDP + alpha,alpha'-Trehalose 6-phosphate (R02737, EC 2.4.1.15). Catalysed by trehalose 6-phosphate synthase: ACETK8_04150.
  alpha,alpha'-Trehalose 6-phosphate <=> alpha,alpha-Trehalose. alpha,alpha'-Trehalose 6-phosphate + H2O <=> alpha,alpha-Trehalose + Orthophosphate (R02778, EC 3.1.3.12). Catalysed by trehalose 6-phosphate phosphatase: otsB (ACETK8_04140).
  Cellobiose <=> D-Glucose. Cellobiose + H2O <=> 2 D-Glucose (R00306, EC 3.2.1.21). Catalysed by beta-glucosidase: ACETK8_15010, ACETK8_15025, ACETK8_17470, ACETK8_17770.
  Cellodextrin <=> Cellobiose. Cellodextrin + (n-2) H2O <=> (n-2) D-Glucose + Cellobiose (R02887, EC 3.2.1.21). Catalysed by beta-glucosidase: ACETK8_15010, ACETK8_15025, ACETK8_17470, ACETK8_17770.
  beta-D-Glucoside <=> D-Glucose. beta-D-Glucoside + H2O <=> D-Glucose + ROH (R03527, EC 3.2.1.21). Catalysed by beta-glucosidase: ACETK8_15010, ACETK8_15025, ACETK8_17470, ACETK8_17770.
  5-Dehydro-4-deoxy-D-glucarate <=> 2,5-Dioxopentanoate. 5-Dehydro-4-deoxy-D-glucarate <=> 2,5-Dioxopentanoate + H2O + CO2 (R02279, EC 4.2.1.41). Catalysed by 5-dehydro-4-deoxyglucarate dehydratase: kdgD (ACETK8_07880).
  2,5-Dioxopentanoate <=> 2-Oxoglutarate. 2,5-Dioxopentanoate + NAD+ + H2O <=> 2-Oxoglutarate + NADH + H+ (R11768, EC 1.2.1.-). Catalysed by alpha-ketoglutaric semialdehyde dehydrogenase: ACETK8_07875.
  O-Succinyl-L-homoserine <=> 2-Oxobutanoate. O-Succinyl-L-homoserine + H2O <=> 2-Oxobutanoate + Succinate + Ammonia (R00999, EC 2.5.1.48). Catalysed by cystathionine gamma-synthase: metB.
  O-Succinyl-L-homoserine <=> L-Homocysteine. O-Succinyl-L-homoserine + Hydrogen sulfide <=> L-Homocysteine + Succinate (R01288, EC 2.5.1.48). Catalysed by cystathionine gamma-synthase: metB.
  (Indol-3-yl)acetamide <=> Indole-3-acetate. (Indol-3-yl)acetamide + H2O <=> Indole-3-acetate + Ammonia (R03096, EC 3.5.1.4). Catalysed by amidase: ACETK8_15330.
  3-Hydroxyanthranilate <=> Cinnavalininate. 2 3-Hydroxyanthranilate + 4 Oxygen <=> Cinnavalininate + 2 Superoxide + 2 Hydrogen peroxide + 2 H+ (R02670, EC 1.11.1.21). Catalysed by catalase-peroxidase: katG.
  Nicotinate D-ribonucleotide <=> Deamino-NAD+. Deamino-NAD+ + H2O <=> AMP + Nicotinate D-ribonucleotide (R03004, EC 3.6.1.22, 3.6.1.9). Catalysed by NAD+ diphosphatase: nudC (ACETK8_03585); nucleoside triphosphate diphosphatase: mazG.
  Nicotinate D-ribonucleotide <=> Nicotinate D-ribonucleoside. Nicotinate D-ribonucleotide + H2O <=> Nicotinate D-ribonucleoside + Orthophosphate (R03346, EC 3.1.3.5). Catalysed by 5'/3'-nucleotidase: surE.
  NAD+ <=> NADP+. ATP + NAD+ <=> ADP + NADP+ (R00104, EC 2.7.1.23). Catalysed by NAD+ kinase: ACETK8_12840.
  NAD+ <=> Nicotinamide. NAD+ + Histone N6-acetyl-L-lysine + H2O <=> Nicotinamide + Histone-L-lysine + O-Acetyl-ADP-ribose + H+ (R10633, EC 2.3.1.286). Catalysed by NAD-dependent protein deacetylase/lipoamidase: ACETK8_18040.
  NAD+ <=> Nicotinamide. NAD+ + Protein N6-acetyl-L-lysine + H2O <=> Nicotinamide + Protein lysine + O-Acetyl-ADP-ribose + H+ (R10634, EC 2.3.1.286). Catalysed by NAD-dependent protein deacetylase/lipoamidase: ACETK8_18040.
  NAD+ <=> NADP+. NADPH + NAD+ + H+ <=> NADP+ + NADH + H+ (R13176, EC 7.1.1.1). Catalysed by proton-translocating NAD(P)+ transhydrogenase subunit alpha: ACETK8_17585, ACETK8_17595; proton-translocating NAD(P)+ transhydrogenase subunit beta: ACETK8_17570.
  dGDP <=> dGTP. dGTP + Pyruvate <=> dGDP + Phosphoenolpyruvate (R01858, EC 2.7.1.40). Catalysed by pyruvate kinase: pyk.
  dGDP <=> dGMP. ATP + dGMP <=> ADP + dGDP (R02090, EC 2.7.4.8). Catalysed by guanylate kinase: gmk.
  dCDP <=> dCMP. ATP + dCMP <=> ADP + dCDP (R01665, EC 2.7.4.25). Catalysed by CMP/dCMP kinase: cmk.
  Links Enzyme N6-(lipoyl)lysine + 4-Methyl-2-oxopentanoate and [Dihydrolipoyllysine-residue (2-methylpropanoyl)transferase] S-(3-methylbutanoyl)dihydrolipoyllysine. 4-Methyl-2-oxopentanoate + Enzyme N6-(lipoyl)lysine <=> [Dihydrolipoyllysine-residue (2-methylpropanoyl)transferase] S-(3-methylbutanoyl)dihydrolipoyllysine + CO2 (R01702, EC 1.2.4.4). Catalysed by 2-oxoisovalerate dehydrogenase E1 component subunit alpha: ACETK8_03520; 2-oxoisovalerate dehydrogenase E1 component subunit beta: ACETK8_03515.
  L-Alanine <=> Pyruvate. L-Alanine + NAD+ + H2O <=> Pyruvate + Ammonia + NADH + H+ (R00396, EC 1.4.1.1). Catalysed by alanine dehydrogenase: ald (ACETK8_00445).
  L-Alanine <=> D-Alanine (R00401, EC 5.1.1.1). Catalysed by alanine racemase: alr (ACETK8_12040).
  4-Guanidinobutanamide <=> 4-Guanidinobutanoate. 4-Guanidinobutanamide + H2O <=> 4-Guanidinobutanoate + Ammonia (R03180, EC 3.5.1.4). Catalysed by amidase: ACETK8_15330.
  D-Arginine <=> 5-Guanidino-2-oxopentanoate. D-Arginine + 2-Oxo acid <=> 5-Guanidino-2-oxopentanoate + D-Amino acid (R02924, EC 2.6.1.21). Catalysed by D-alanine transaminase: ACETK8_11275.
  Indole <=> L-Tryptophan. L-Serine + Indole <=> L-Tryptophan + H2O (R00674, EC 4.2.1.20). Catalysed by tryptophan synthase alpha chain: trpA; tryptophan synthase beta chain: trpB.
  Pyridoxal phosphate <=> Pyridoxamine phosphate. Pyridoxamine phosphate + H2O + Oxygen <=> Pyridoxal phosphate + Ammonia + Hydrogen peroxide (R00277, EC 1.4.3.5). Catalysed by pyridoxamine 5'-phosphate oxidase: pdxH.
  D-Glucono-1,5-lactone <=> D-Glucose. D-Glucose + Ubiquinone <=> D-Glucono-1,5-lactone + Ubiquinol (R06620, EC 1.1.5.2). Catalysed by quinoprotein glucose dehydrogenase: ACETK8_09535.
  2-Dehydro-3-deoxy-D-gluconate <=> (4S)-4,6-Dihydroxy-2,5-dioxohexanoate. 2-Dehydro-3-deoxy-D-gluconate + NAD+ <=> (4S)-4,6-Dihydroxy-2,5-dioxohexanoate + NADH + H+ (R01542, EC 1.1.1.127). Catalysed by 2-dehydro-3-deoxy-D-gluconate 5-dehydrogenase: kduD (ACETK8_18795).
  Tryptamine <=> Indole-3-acetaldehyde. Tryptamine + H2O + Oxygen <=> Indole-3-acetaldehyde + Ammonia + Hydrogen peroxide (R02173, EC 1.4.3.4). Catalysed by monoamine oxidase: ACETK8_02405.
  dTTP <=> dTMP. dTTP + H2O <=> dTMP + Diphosphate (R11323, EC 3.6.1.9, 3.6.1.-). Catalysed by nucleoside triphosphate diphosphatase: mazG; nucleoside triphosphate pyrophosphatase: ACETK8_02080, ACETK8_08405.
  Thymidine <=> dTMP. dTMP + H2O <=> Thymidine + Orthophosphate (R01569, EC 3.1.3.5, 3.1.3.89). Catalysed by 5'/3'-nucleotidase: surE; 5'-nucleotidase: ACETK8_08195.
  3-Hydroxypimeloyl-CoA <=> 3-Oxopimeloyl-CoA. 3-Hydroxypimeloyl-CoA + NAD+ <=> 3-Oxopimeloyl-CoA + NADH + H+ (R05305, EC 1.1.1.35). Catalysed by 3-hydroxyacyl-CoA dehydrogenase / enoyl-CoA hydratase / 3-hydroxybutyryl-CoA epimerase: ACETK8_03560.
  3-Oxopimeloyl-CoA <=> Glutaryl-CoA. 3-Oxopimeloyl-CoA + CoA <=> Glutaryl-CoA + Acetyl-CoA (R05586, EC 2.3.1.16). Catalysed by acetyl-CoA acyltransferase: ACETK8_04165.
  Biotin <=> Biotinyl-5'-AMP. ATP + Biotin <=> Diphosphate + Biotinyl-5'-AMP (R01074, EC 6.3.4.15). Catalysed by BirA family transcriptional regulator, biotin operon repressor / biotin---[acetyl-CoA-carboxylase] ligase: ACETK8_14020.
  Biotinyl-5'-AMP <=> Holo-[carboxylase]. Biotinyl-5'-AMP + Apo-[carboxylase] <=> AMP + Holo-[carboxylase] (R05145, EC 6.3.4.15). Catalysed by BirA family transcriptional regulator, biotin operon repressor / biotin---[acetyl-CoA-carboxylase] ligase: ACETK8_14020.
  HCO3- <=> CO2. HCO3- + H+ <=> CO2 + H2O (R10092, EC 4.2.1.1). Catalysed by carbonic anhydrase: ACETK8_05430, ACETK8_10265, ACETK8_13250; carbonic anhydrase: ACETK8_02340.
  Maltose <=> D-Glucose. Maltose + H2O <=> 2 D-Glucose (R00028, EC 3.2.1.20). Catalysed by alpha-glucosidase: ACETK8_17810.
  Tetrahydrobiopterin <=> 4a-Hydroxytetrahydrobiopterin. L-Phenylalanine + Tetrahydrobiopterin + Oxygen <=> L-Tyrosine + 4a-Hydroxytetrahydrobiopterin (R07211, EC 1.14.16.1). Catalysed by phenylalanine-4-hydroxylase: phhA.
  4a-Hydroxytetrahydrobiopterin <=> Dihydrobiopterin. 4a-Hydroxytetrahydrobiopterin <=> Dihydrobiopterin + H2O (R04734, EC 4.2.1.96). Catalysed by 4a-hydroxytetrahydrobiopterin dehydratase: ACETK8_00260.
  Tetrahydrobiopterin <=> 7,8-Dihydrobiopterin. Tetrahydrobiopterin + NADP+ <=> 7,8-Dihydrobiopterin + NADPH + H+ (R11765, EC 1.5.1.3). Catalysed by dihydrofolate reductase: ACETK8_09940.
  Naringenin <=> Naringenin 7-O-beta-D-glucoside. Naringenin 7-O-beta-D-glucoside + H2O <=> Naringenin + beta-D-Glucose (R13081, EC 3.2.1.21). Catalysed by beta-glucosidase: ACETK8_15010, ACETK8_15025, ACETK8_17470, ACETK8_17770.
  Tyramine <=> 4-Hydroxyphenylacetaldehyde. Tyramine + H2O + Oxygen <=> 4-Hydroxyphenylacetaldehyde + Ammonia + Hydrogen peroxide (R02382, EC 1.4.3.4). Catalysed by monoamine oxidase: ACETK8_02405.
  (S)-4-Hydroxymandelonitrile <=> Dhurrin. Dhurrin + H2O <=> (S)-4-Hydroxymandelonitrile + beta-D-Glucose (R10035, EC 3.2.1.21). Catalysed by beta-glucosidase: ACETK8_15010, ACETK8_15025, ACETK8_17470, ACETK8_17770.
  Reduced FMN <=> Prenylated FMNH2. Dimethylallyl phosphate + Reduced FMN <=> Prenylated FMNH2 + Orthophosphate (R11225, EC 2.5.1.129). Catalysed by flavin prenyltransferase: ACETK8_09235.
  S-(Hydroxymethyl)glutathione <=> S-Formylglutathione. S-(Hydroxymethyl)glutathione + NAD+ <=> S-Formylglutathione + NADH + H+ (R06983, EC 1.1.1.284). Catalysed by S-(hydroxymethyl)glutathione dehydrogenase / alcohol dehydrogenase: ACETK8_18030.
  S-Formylglutathione <=> Formate. S-Formylglutathione + H2O <=> Formate + Glutathione (R00527, EC 3.1.2.12). Catalysed by S-formylglutathione hydrolase: fghA (ACETK8_18015).
  Ureidoacrylate <=> Aminoacrylate. Ureidoacrylate + H2O <=> Aminoacrylate + Carbamate (R09980, EC 3.5.1.110). Catalysed by ureidoacrylate peracid hydrolase: rutB.
  Dopamine <=> 3,4-Dihydroxyphenylacetaldehyde. Dopamine + H2O + Oxygen <=> 3,4-Dihydroxyphenylacetaldehyde + Ammonia + Hydrogen peroxide (R04300, EC 1.4.3.4). Catalysed by monoamine oxidase: ACETK8_02405.
  3-Methoxytyramine <=> 3-Methoxy-4-hydroxyphenylacetaldehyde. 3-Methoxytyramine + H2O + Oxygen <=> 3-Methoxy-4-hydroxyphenylacetaldehyde + Hydrogen peroxide + Ammonia (R04890, EC 1.4.3.4). Catalysed by monoamine oxidase: ACETK8_02405.
  5-Oxoproline <=> L-Glutamate. ATP + 5-Oxoproline + 2 H2O <=> ADP + Orthophosphate + L-Glutamate (R00251, EC 3.5.2.9). Catalysed by 5-oxoprolinase (ATP-hydrolysing): ACETK8_05660.
  Propanoate <=> Propanoyl-CoA. ATP + Propanoate + CoA <=> AMP + Diphosphate + Propanoyl-CoA (R00925, EC 6.2.1.1). Catalysed by acetyl-CoA synthetase: acs.
  myo-Inositol 4-phosphate <=> myo-Inositol. myo-Inositol 4-phosphate + H2O <=> myo-Inositol + Orthophosphate (R01186, EC 3.1.3.25). Catalysed by myo-inositol-1(or 4)-monophosphatase: ACETK8_08950, ACETK8_09295.
  Agmatine <=> N-Carbamoylputrescine. Agmatine + H2O <=> N-Carbamoylputrescine + Ammonia (R01416, EC 3.5.3.12). Catalysed by agmatine deiminase: ACETK8_04195.
  N-Carbamoylputrescine <=> Putrescine. N-Carbamoylputrescine + H2O <=> Putrescine + CO2 + Ammonia (R01152, EC 3.5.1.53). Catalysed by N-carbamoylputrescine amidase: aguB (ACETK8_04200).
  Agmatine <=> N1-[(S)-3-amino-3-carboxypropyl]agmatine. N1-[(S)-3-amino-3-carboxypropyl]agmatine + NADP+ + H2O <=> Agmatine + L-Aspartate 4-semialdehyde + NADPH + H+ (R13291, EC 1.5.1.55). Catalysed by carboxyaminopropylagmatine dehydrogenase: ACETK8_12235.
  N1-[(S)-3-amino-3-carboxypropyl]agmatine <=> N1-(3-Aminopropyl)agmatine. N1-[(S)-3-amino-3-carboxypropyl]agmatine <=> N1-(3-Aminopropyl)agmatine + CO2 (R13284, EC 4.1.1.127). Catalysed by carboxyaminopropylagmatine decarboxylase: ACETK8_12230.
  L-Noradrenaline <=> 3,4-Dihydroxymandelaldehyde. L-Noradrenaline + H2O + Oxygen <=> 3,4-Dihydroxymandelaldehyde + Ammonia + Hydrogen peroxide (R02532, EC 1.4.3.4). Catalysed by monoamine oxidase: ACETK8_02405.
  3,4-Dihydroxymandelaldehyde <=> L-Adrenaline. L-Adrenaline + H2O + Oxygen <=> 3,4-Dihydroxymandelaldehyde + Methylamine + Hydrogen peroxide (R02919, EC 1.4.3.4). Catalysed by monoamine oxidase: ACETK8_02405.
  L-Metanephrine <=> 3-Methoxy-4-hydroxyphenylglycolaldehyde. L-Metanephrine + H2O + Oxygen <=> 3-Methoxy-4-hydroxyphenylglycolaldehyde + Hydrogen peroxide + Methylamine (R04894, EC 1.4.3.4). Catalysed by monoamine oxidase: ACETK8_02405.
  3,4-Dihydroxymandelaldehyde <=> 3,4-Dihydroxyphenylethyleneglycol. 3,4-Dihydroxyphenylethyleneglycol + NAD+ <=> 3,4-Dihydroxymandelaldehyde + NADH + H+ (R04880, EC 1.1.1.1). Catalysed by S-(hydroxymethyl)glutathione dehydrogenase / alcohol dehydrogenase: ACETK8_18030.
